AGORA2 Escherichia coli KTE5, a genome-scale metabolic model of Escherichia coli KTE5: subsystems with one or two reactions

Toluene degradation
- (Hydroxymethylphenyl)succinyl-CoA + NAD+ ⇌ Benzoylsuccinyl-CoA + H+ + NADH in the cytosol. (3S)-3-Hydroxyacyl-CoA:NAD+ oxidoreductase, encoded by WCE_RS04540 or WCE_RS12910.
- 4-Methylmuconolactone ⇌ 3-Methylmuconolactone in the cytosol. 4-Carboxymethyl-4-methylbut-2-en-1,4-olide methylmutase, encoded by WP_001298348.1.

Carbon fixation pathways in prokaryotes
- 3-hydroxypropanoyl-CoA(4-) ⇌ H2O + acryloyl-CoA(4-) in the cytosol. 3-Hydroxypropionyl-CoA hydro-lyase, encoded by (WP_001059070.1 or WCE_RS04540 or WCE_RS12910) or (WCE_RS15890 or WP_001069461.1).

Glycine, serine and threonine metabolism
- 2-Aminobut-2-enoate + H2O ⇌ 2-Oxobutanoate + Ammonium in the cytosol. 2-Aminobut-2-enoate aminohydrolase (spontaneous), encoded by WCE_RS15565.

Ether lipid metabolism
- Acyl coenzyme A + 1-Alkenylglycerophosphocholine ⇌ Choline plasmalogen + CoA + H+ in the cytosol. Acyl-CoA:1-O-alk-1-enyl-glycero-3-phosphocholine 2-O-acyltransferase, encoded by WP_001213847.1.

Atrazine degradation
- Biuret + H2O ⇌ Allophanate + Ammonium in the cytosol. biuret amidohydrolase, encoded by WP_000114984.1 or WCE_RS07430.
- Biuret + H2O + H+ ⇌ CO2 + Ammonium + Urea in the cytosol. Biuret amidohydrolase, encoded by WCE_RS07430 or WP_000114984.1.

Transport, extracellular
- Benzamide [extracellular space] ⇌ Benzamide [periplasm]. Benzamide diffusion extracellular to periplasm, no gene assigned.

C5-branched dibasic acid metabolism
- (3S)-Citryl-CoA ⇌ Acetyl-CoA + H+ + Oxaloacetate in the cytosol. (3S)-citryl-CoA oxaloacetate-lyase (acetyl-CoA-forming), encoded by WP_000478684.1 or WCE_RS20520.

Oxidative phosphorylation
- 2 Ferrocytochrome C + Hydrogen peroxide + 2 H+ → 2 Ferricytochrome c + 2 H2O in the cytosol. Cytochrome c peroxidase (EC 1.11.1.5), encoded by WP_000784839.1.
- H2O + Diphosphate → H+ + 2 phosphate in the cytosol. Inorganic Diphosphatase (EC 3.6.1.1), encoded by WP_000055072.1 or WCE_RS02165.

Biosynthesis of siderophore group nonribosomal peptides
- H2O + Isochorismate → 2,3-Dihydro-2,3-dihydroxybenzoate + Pyruvate in the cytosol. isochorismatase (EC 3.3.2.1), encoded by WCE_RS22765 or (WP_001351729.1 or WCE_RS04650).
- 2,3-Dihydro-2,3-dihydroxybenzoate + NAD+ ⇌ 2,3-Dihydroxybenzoate + H+ + NADH in the cytosol. 2,3-dihydro-2,3-dihydroxybenzoate dehydrogenase (EC 1.3.1.28), encoded by WCE_RS22760.

Nicotine degradation
- 2,3-Dimethylmalate ⇌ Propionate + Pyruvate in the cytosol. 2,3-Dimethylmalate pyruvate-lyase, encoded by WP_000639996.1.

Diterpenoid biosynthesis
- 2-Oxoglutarate + Gibberellin A9 + O2 ⇌ CO2 + Gibberellin A4 + Succinate in the cytosol. (Gibberellin-9),2-oxoglutarate:oxygen oxidoreductase (3beta-hydroxylating), encoded by WP_000004062.1.
- 2-Oxoglutarate + Gibberellin 20 + O2 → CO2 + Gibberellin 1 + Succinate in the cytosol. (Gibberellin-20),2-oxoglutarate:oxygen oxidoreductase (3beta-hydroxylating), encoded by WP_000004062.1.

Heparan sulfate degradation
- H2O + Lactulose → D-Fructose + D-Galactose in the cytosol. B-galactosidase (Lactulose), encoded by 1169326.3.131_12.peg or 1169326.3.3481_12.peg.

tRNA Charging
- L-Glutamyl-tRNA(Glu) + H+ + NADPH → L-Glutamate 1-semialdehyde + NADP+ + tRNA (Glu) in the cytosol. glutamyl-tRNA reductase (EC 1.2.1.70), encoded by WCE_RS19785 or WP_000173201.1.
- ATP + L-glutamate + tRNA (Glu) → AMP + L-Glutamyl-tRNA(Glu) + Diphosphate in the cytosol. Glutamyl-tRNA synthetase (EC 6.1.1.17), encoded by WCE_RS12415.

Glycosphingolipid metabolism
- gibberellin A1(1-) + H2O → GA2 + D-Galactose in the cytosol. Beta-Galactosidase (EC 3.2.1.23), encoded by WCE_RS24040 or WP_000177872.1.

Arachidonic acid metabolism
- 5(S)-HPETE(1-) + 2 Reduced glutathione → 5(S)-HETE + Oxidized glutathione + H2O in the cytosol. Glutathione Peroxidase (EC 1.11.1.9), encoded by WP_001154199.1 or WCE_RS16535.

Bile acid synthesis
- 3a,7a-Dihydroxy-5b-24-oxocholestanoyl-CoA + CoA → chenodeoxycholoyl coenzyme a + Propanoyl-CoA in the cytosol. Propanoyl Coenzyme A C-Acyltransferase cytosolic, encoded by WCE_RS24050 or WP_001350624.1.
- NAD+ + 5beta-cholestane-3alpha,7alpha,26-triol ⇌ H+ + NADH + 3alpha,7alpha-dihydroxy-5beta-cholestan-26-al in the cytosol. Alcohol Dehydrogenase Bile Acid Biosynthesis, encoded by WP_000135341.1 or WP_000645197.1 or WCE_RS24105 or WP_000737376.1 or WCE_RS19640 or WCE_RS17465 or WP_001058819.1 or WCE_RS05865 or WCE_RS04405 or WP_000234743.1 or WCE_RS01995 or WCE_RS22395.

Histone phosphorylation
- Protein serine ⇌ [Protein]-D-serine in the cytosol. [Protein]-L-serine epimerase, encoded by WCE_RS03925 or WP_000201829.1.
- ATP + Protein histidine → ADP + H+ + Protein N-pros-phosphohistidine in the cytosol. ATP:protein-L-histidine N(pi)-phosphotransferase, encoded by WCE_RS08200 or WP_000095707.1 or WCE_RS13125 or WCE_RS02800.

Limonene and pinene degradation
- cis-2-Methyl-5-isopropylhexa-2,5-dienal + H2O + NAD+ ⇌ cis-2-Methyl-5-isopropylhexa-2,5-dienoic acid + 2 H+ + NADH in the cytosol. cis-2-Methyl-5-isopropylhexa-2,5-dienal dehydrogenase, encoded by WP_000799949.1 or WP_001289178.1 or WCE_RS06680.
- H2O + NAD+ + trans-2-Methyl-5-isopropylhexa-2,5-dienal ⇌ 2 H+ + NADH + trans-2-Methyl-5-isopropylhexa-2,5-dienoic acid in the cytosol. trans-2-Methyl-5-isopropylhexa-2,5-dienal dehydrogenase, encoded by WCE_RS06680 or WP_001289178.1 or WP_000799949.1.

Naphthalene degradation
- 2-Methylnaphthalene + Fumarate → Naphthyl-2-methyl-succinic acid in the cytosol. Spore photoproduct lyase (EC 4.1.99.-), encoded by WP_001076989.1.
- Naphthyl-2-methyl-succinic acid + Succinyl-CoA ⇌ Naphthyl-2-methyl-succinyl-CoA + Succinate in the cytosol. Acetyl-CoA:acetoacetyl-CoA transferase, alpha subunit (EC 2.8.3.8) (EC 2.8.3.-), encoded by (WCE_RS16615 or WCE_RS13475 or WCE_RS03480) and (WCE_RS03480 or WCE_RS16615 or WCE_RS13470).

D-Arginine and D-ornithine metabolism
- Ornithine ⇌ D-ornithinium(1+) in the cytosol. Ornithine racemase, encoded by WCE_RS12910 or WCE_RS04540.

Cyanoamino acid metabolism
- (Z)-Phenylacetaldehyde oxime ⇌ Benzyl cyanide + H2O in the cytosol. (Z)-phenylacetaldehyde-oxime hydro-lyase, encoded by WCE_RS03465 or WCE_RS19905 or WP_000197868.1.

CoA catabolism
- H2O + pantetheine → cysteaminium + (R)-Pantothenate in the cytosol. (R)-Pantetheine Amidohydrolase (EC 3.5.1.92), encoded by WP_000368521.1 or WCE_RS16385.
- N-[(R)-pantothenoyl]-L-cysteinate + ATP ⇌ N-((R)-4-Phosphopantothenoyl)-L-cysteine + ADP + H+ in the cytosol. ATP:Pantothenate 4-Phosphotransferase (EC 2.7.1.33), encoded by WCE_RS03895.

Lipoate metabolism
- ATP + Lipoate ⇌ lipoyl-AMP(1-) + Diphosphate in the cytosol. RE1944 (EC 2.3.1.65), encoded by WCE_RS01100.

Phosphatidylinositol phosphate metabolism
- H2O + 1-phosphatidyl-1D-myo-inositol 3-phosphate(3-) ⇌ 1-phosphatidyl-1D-myo-inositol(1-) + phosphate in the cytosol. RE3270C, encoded by WP_000106823.1.

Isoquinoline alkaloid biosynthesis
- 1,2-Dehydroreticulinium + NADPH ⇌ NADP+ + (R)-Reticuline in the cytosol. (R)-reticuline:NADP+ oxidoreductase, encoded by WCE_RS06280.
- S-Adenosyl-L-methionine + Phospholipid olefinic fatty acid ⇌ S-Adenosyl-L-homocysteine + H+ + Phospholipid methylene fatty acid in the cytosol. S-Adenosyl-L-methionine:unsaturated-phospholipid methyltransferase, encoded by WCE_RS04595.

Carbon fixation in photosynthetic organisms
- H2O + Sedoheptulose 1,7-bisphosphate → phosphate + Sedoheptulose 7-phosphate in the cytosol. Sedoheptulose 1,7-bisphosphate 1-phosphohydrolase, encoded by WCE_RS14660.